Folate biosynthesis in an organism or community that the file does not name
Subsystem of SRR9275246.asm1 (Gibbons-Lab/2021_microbiome_course_data), a genome-scale metabolic model of an organism or community that the file does not name. It holds 5 reactions and 3 genes.
The model file names no subsystems; reactions are grouped by the subsystem or pathway that their identifiers have in BiGG, VMH, KEGG or MetaCyc, so a group may be only a fragment of its pathway.

1. Dihydrofolate:NAD+ oxidoreductase (DHFOR), EC 1.5.1.3
   Folate + H+ + NADH → 7,8-Dihydrofolate + NAD+  (cytosol)
   Genes: k141_24_119

2. Dihydroneopterin aldolase (DHNPA_1)
   Dihydroneopterin → 2 Amino 4 hydroxy 6 hydroxymethyl 7 8 dihydropteridine + Glycolaldehyde  (cytosol)
   Genes: k141_24_83

3. Dihydropteroate synthase (DHPS)
   2 Amino 4 hydroxy 6 hydroxymethyl 7 8 dihydropteridine + 4-Aminobenzoate → Dihydropteroate + H2O  (cytosol)
   Genes: k141_24_84

4. 5,6,7,8-Tetrahydrofolate:NAD+ oxidoreductase (THFOR1), EC 1.5.1.3
   Folate + 2 H+ + 2 NADH → 2 NAD+ + 5,6,7,8-Tetrahydrofolate  (cytosol)
   Genes: k141_24_119

5. 5,6,7,8-Tetrahydrofolate:NADP+ oxidoreductase (THFOR2), EC 1.5.1.3
   Folate + 2 H+ + 2 NADPH → 2 NADP+ + 5,6,7,8-Tetrahydrofolate  (cytosol)
   Genes: k141_24_119

Genes: k141_24_119, k141_24_83, k141_24_84